A KEGG organism pathway
Organism: Collimonas pratensis (Prokaryotes > Bacteria > Betaproteobacteria > Collimonas) (part 1 of 3)
Genes are placed on KEGG's reference pathway by orthology. The organism may not use every step.

## Reaction sequence 1
1. Pyruvate <=> (S)-2-Acetolactate. (S)-2-Acetolactate + CO2 <=> 2 Pyruvate (R00226, EC 2.2.1.6). Catalysed by acetolactate synthase I/II/III large subunit: ilvB (CPter91_3780); acetolactate synthase I/III small subunit: ilvN (CPter91_3779).
2. (S)-2-Acetolactate <=> 3-Hydroxy-3-methyl-2-oxobutanoic acid (R05071, EC 1.1.1.86). Catalysed by ketol-acid reductoisomerase: ilvC (CPter91_3778).
3. 3-Hydroxy-3-methyl-2-oxobutanoic acid <=> (R)-2,3-Dihydroxy-3-methylbutanoate. (R)-2,3-Dihydroxy-3-methylbutanoate + NADP+ <=> 3-Hydroxy-3-methyl-2-oxobutanoic acid + NADPH + H+ (R04440, EC 1.1.1.86). Catalysed by ketol-acid reductoisomerase: ilvC.
* Alternative to steps 2-3: (S)-2-Acetolactate => (R)-2,3-Dihydroxy-3-methylbutanoate. (R)-2,3-Dihydroxy-3-methylbutanoate + NADP+ <=> (S)-2-Acetolactate + NADPH + H+ (R04439, EC 1.1.1.86). Catalysed by ketol-acid reductoisomerase: ilvC.
4. (R)-2,3-Dihydroxy-3-methylbutanoate <=> 3-Methyl-2-oxobutanoic acid. (R)-2,3-Dihydroxy-3-methylbutanoate <=> 3-Methyl-2-oxobutanoic acid + H2O (R04441, EC 4.2.1.9). Catalysed by dihydroxy-acid dehydratase: ilvD (CPter91_2175).
5. 3-Methyl-2-oxobutanoic acid <=> L-Valine. L-Valine + 2-Oxoglutarate <=> 3-Methyl-2-oxobutanoic acid + L-Glutamate (R01214, EC 2.6.1.42). Catalysed by branched-chain amino acid aminotransferase: ilvE (CPter91_4647).
6. New starting compound: 2-Oxobutanoate <=> (S)-2-Aceto-2-hydroxybutanoate. Pyruvate + 2-Oxobutanoate <=> (S)-2-Aceto-2-hydroxybutanoate + CO2 (R08648, EC 2.2.1.6). Catalysed by acetolactate synthase I/II/III large subunit: ilvB; acetolactate synthase I/III small subunit: ilvN.
7. (S)-2-Aceto-2-hydroxybutanoate <=> (R)-3-Hydroxy-3-methyl-2-oxopentanoate (R05069, EC 1.1.1.86). Catalysed by ketol-acid reductoisomerase: ilvC.
8. (R)-3-Hydroxy-3-methyl-2-oxopentanoate <=> (R)-2,3-Dihydroxy-3-methylpentanoate. (R)-2,3-Dihydroxy-3-methylpentanoate + NADP+ <=> (R)-3-Hydroxy-3-methyl-2-oxopentanoate + NADPH + H+ (R05068, EC 1.1.1.86). Catalysed by ketol-acid reductoisomerase: ilvC.
9. (R)-2,3-Dihydroxy-3-methylpentanoate <=> (S)-3-Methyl-2-oxopentanoic acid. (R)-2,3-Dihydroxy-3-methylpentanoate <=> (S)-3-Methyl-2-oxopentanoic acid + H2O (R05070, EC 4.2.1.9). Catalysed by dihydroxy-acid dehydratase: ilvD.
10. (S)-3-Methyl-2-oxopentanoic acid <=> L-Isoleucine. L-Isoleucine + 2-Oxoglutarate <=> (S)-3-Methyl-2-oxopentanoic acid + L-Glutamate (R02199, EC 2.6.1.42). Catalysed by branched-chain amino acid aminotransferase: ilvE.

## Reaction sequence 2
1. 5-Phospho-alpha-D-ribose 1-diphosphate <=> 1-(5-Phospho-D-ribosyl)-ATP. 1-(5-Phospho-D-ribosyl)-ATP + Diphosphate <=> ATP + 5-Phospho-alpha-D-ribose 1-diphosphate (R01071, EC 2.4.2.17). Catalysed by ATP phosphoribosyltransferase: hisG (CPter91_0595); ATP phosphoribosyltransferase regulatory subunit: CPter91_2492.
2. 1-(5-Phospho-D-ribosyl)-ATP <=> Phosphoribosyl-AMP. 1-(5-Phospho-D-ribosyl)-ATP + H2O <=> Phosphoribosyl-AMP + Diphosphate (R04035, EC 3.6.1.31). Catalysed by phosphoribosyl-ATP pyrophosphohydrolase: hisE (CPter91_0603).
3. Phosphoribosyl-AMP <=> 5-(5-Phospho-D-ribosylaminoformimino)-1-(5-phosphoribosyl)-imidazole-4-carboxamide. Phosphoribosyl-AMP + H2O <=> 5-(5-Phospho-D-ribosylaminoformimino)-1-(5-phosphoribosyl)-imidazole-4-carboxamide (R04037, EC 3.5.4.19). Catalysed by phosphoribosyl-AMP cyclohydrolase: CPter91_0602.
4. 5-(5-Phospho-D-ribosylaminoformimino)-1-(5-phosphoribosyl)-imidazole-4-carboxamide <=> N-(5'-Phospho-D-1'-ribulosylformimino)-5-amino-1-(5''-phospho-D-ribosyl)-4-imidazolecarboxamide (R04640, EC 5.3.1.16). Catalysed by phosphoribosylformimino-5-aminoimidazole carboxamide ribotide isomerase: hisA (CPter91_0600).
5. N-(5'-Phospho-D-1'-ribulosylformimino)-5-amino-1-(5''-phospho-D-ribosyl)-4-imidazolecarboxamide <=> D-erythro-1-(Imidazol-4-yl)glycerol 3-phosphate. N-(5'-Phospho-D-1'-ribulosylformimino)-5-amino-1-(5''-phospho-D-ribosyl)-4-imidazolecarboxamide + L-Glutamine <=> D-erythro-1-(Imidazol-4-yl)glycerol 3-phosphate + 1-(5'-Phosphoribosyl)-5-amino-4-imidazolecarboxamide + L-Glutamate (R04558, EC 4.3.2.10). Catalysed by imidazole glycerol-phosphate synthase subunit HisF: hisF (CPter91_0601); imidazole glycerol-phosphate synthase subunit HisH: hisH (CPter91_0599).
6. D-erythro-1-(Imidazol-4-yl)glycerol 3-phosphate <=> 3-(Imidazol-4-yl)-2-oxopropyl phosphate. D-erythro-1-(Imidazol-4-yl)glycerol 3-phosphate <=> 3-(Imidazol-4-yl)-2-oxopropyl phosphate + H2O (R03457, EC 4.2.1.19). Catalysed by imidazoleglycerol-phosphate dehydratase: CPter91_0598.
7. 3-(Imidazol-4-yl)-2-oxopropyl phosphate <=> L-Histidinol phosphate. L-Histidinol phosphate + 2-Oxoglutarate <=> 3-(Imidazol-4-yl)-2-oxopropyl phosphate + L-Glutamate (R03243, EC 2.6.1.9). Catalysed by histidinol-phosphate aminotransferase: hisC (CPter91_4599), hisC (CPter91_5307).
8. L-Histidinol phosphate <=> L-Histidinol. L-Histidinol phosphate + H2O <=> L-Histidinol + Orthophosphate (R03013, EC 3.1.3.15). Catalysed by histidinol-phosphatase: CPter91_4799.
9. L-Histidinol <=> L-Histidinal. L-Histidinol + NAD+ <=> L-Histidinal + NADH + H+ (R03012, EC 1.1.1.23). Catalysed by histidinol dehydrogenase: hisD (CPter91_0596).
10. L-Histidinal <=> L-Histidine. L-Histidinal + H2O + NAD+ <=> L-Histidine + NADH + H+ (R01163, EC 1.1.1.23). Catalysed by histidinol dehydrogenase: hisD.

## Reaction sequence 3
1. L-Glutamate <=> L-Glutamyl-tRNA(Glu). tRNA(Glu) + L-Glutamate + ATP <=> L-Glutamyl-tRNA(Glu) + Diphosphate + AMP (R05578, EC 6.1.1.17). Catalysed by glutamyl-tRNA synthetase: gltX (CPter91_4299).
2. L-Glutamyl-tRNA(Glu) <=> (S)-4-Amino-5-oxopentanoate. L-Glutamyl-tRNA(Glu) + NADPH + H+ <=> (S)-4-Amino-5-oxopentanoate + tRNA(Glu) + NADP+ (R04109, EC 1.2.1.70). Catalysed by glutamyl-tRNA reductase: hemA (CPter91_4878).
3. (S)-4-Amino-5-oxopentanoate <=> 5-Aminolevulinate. 5-Aminolevulinate <=> (S)-4-Amino-5-oxopentanoate (R02272, EC 5.4.3.8). Catalysed by glutamate-1-semialdehyde 2,1-aminomutase: hemL (CPter91_0915).
4. 5-Aminolevulinate <=> Porphobilinogen. 2 5-Aminolevulinate <=> Porphobilinogen + 2 H2O (R00036, EC 4.2.1.24). Catalysed by porphobilinogen synthase: CPter91_0515.
5. Porphobilinogen <=> Hydroxymethylbilane. 4 Porphobilinogen + H2O <=> Hydroxymethylbilane + 4 Ammonia (R00084, EC 2.5.1.61). Catalysed by hydroxymethylbilane synthase: hemC (CPter91_3566).
6. Hydroxymethylbilane <=> Uroporphyrinogen III. Hydroxymethylbilane <=> Uroporphyrinogen III + H2O (R03165, EC 4.2.1.75). Catalysed by uroporphyrinogen-III synthase: CPter91_3565.
7. Uroporphyrinogen III <=> Coproporphyrinogen III. Uroporphyrinogen III <=> Coproporphyrinogen III + 4 CO2 (R03197, EC 4.1.1.37). Catalysed by uroporphyrinogen decarboxylase: hemE (CPter91_5438).
8. Coproporphyrinogen III <=> Protoporphyrinogen IX. Coproporphyrinogen III + Oxygen <=> Protoporphyrinogen IX + 2 CO2 + 2 H2O (R03220, EC 1.3.3.3). Catalysed by coproporphyrinogen III oxidase: CPter91_1153. Alternatively: Coproporphyrinogen III + 2 S-Adenosyl-L-methionine <=> Protoporphyrinogen IX + 2 CO2 + 2 L-Methionine + 2 5'-Deoxyadenosine (R06895, EC 1.3.98.3). Catalysed by oxygen-independent coproporphyrinogen III oxidase: hemN (CPter91_5069).
9. Protoporphyrinogen IX => Protoporphyrin. Protoporphyrinogen IX + 3 Acceptor <=> Protoporphyrin + 3 Reduced acceptor (R12605, EC 1.3.99.-). Catalysed by protoporphyrinogen IX oxidase: CPter91_4826.
10. Protoporphyrin <=> Heme. Protoporphyrin + Fe2+ <=> Heme + 2 H+ (R00310, EC 4.98.1.1). Catalysed by protoporphyrin/coproporphyrin ferrochelatase: hemH (CPter91_4809).

## Reaction sequence 4
1. GTP <=> 2,5-Diamino-6-(5-phospho-D-ribosylamino)pyrimidin-4(3H)-one. GTP + 4 H2O <=> Formate + 2,5-Diamino-6-(5-phospho-D-ribosylamino)pyrimidin-4(3H)-one + 2 Orthophosphate (R00425, EC 3.5.4.25). Catalysed by GTP cyclohydrolase II: ribA (CPter91_2855); 3,4-dihydroxy 2-butanone 4-phosphate synthase / GTP cyclohydrolase II: ribB (CPter91_4191).
2. 2,5-Diamino-6-(5-phospho-D-ribosylamino)pyrimidin-4(3H)-one <=> 5-Amino-6-(5'-phosphoribosylamino)uracil. 2,5-Diamino-6-(5-phospho-D-ribosylamino)pyrimidin-4(3H)-one + H2O <=> 5-Amino-6-(5'-phosphoribosylamino)uracil + Ammonia (R03459, EC 3.5.4.26). Catalysed by diaminohydroxyphosphoribosylaminopyrimidine deaminase / 5-amino-6-(5-phosphoribosylamino)uracil reductase: ribD (CPter91_4148).
3. 5-Amino-6-(5'-phosphoribosylamino)uracil <=> 5-Amino-6-(5'-phospho-D-ribitylamino)uracil. 5-Amino-6-(5'-phospho-D-ribitylamino)uracil + NADP+ <=> 5-Amino-6-(5'-phosphoribosylamino)uracil + NADPH + H+ (R03458, EC 1.1.1.193). Catalysed by diaminohydroxyphosphoribosylaminopyrimidine deaminase / 5-amino-6-(5-phosphoribosylamino)uracil reductase: ribD.
4. 5-Amino-6-(5'-phospho-D-ribitylamino)uracil <=> 5-Amino-6-(1-D-ribitylamino)uracil. 5-Amino-6-(5'-phospho-D-ribitylamino)uracil + H2O <=> 5-Amino-6-(1-D-ribitylamino)uracil + Orthophosphate (R07280, EC 3.1.3.104). Catalysed by FMN hydrolase / 5-amino-6-(5-phospho-D-ribitylamino)uracil phosphatase: CPter91_4812.
5. New starting compound: D-Ribulose 5-phosphate <=> L-3,4-Dihydroxybutan-2-one 4-phosphate. D-Ribulose 5-phosphate <=> L-3,4-Dihydroxybutan-2-one 4-phosphate + Formate (R07281, EC 4.1.99.12). Catalysed by 3,4-dihydroxy 2-butanone 4-phosphate synthase / GTP cyclohydrolase II: ribB.
6. 5-Amino-6-(1-D-ribitylamino)uracil + L-3,4-Dihydroxybutan-2-one 4-phosphate <=> 6,7-Dimethyl-8-(D-ribityl)lumazine. 5-Amino-6-(1-D-ribitylamino)uracil + L-3,4-Dihydroxybutan-2-one 4-phosphate <=> 6,7-Dimethyl-8-(D-ribityl)lumazine + 2 H2O + Orthophosphate (R04457, EC 2.5.1.78). Catalysed by 6,7-dimethyl-8-ribityllumazine synthase: ribH (CPter91_4189), ribH1 (CPter91_5057).
7. 6,7-Dimethyl-8-(D-ribityl)lumazine <=> Riboflavin. 2 6,7-Dimethyl-8-(D-ribityl)lumazine <=> Riboflavin + 5-Amino-6-(1-D-ribitylamino)uracil (R00066, EC 2.5.1.9). Catalysed by riboflavin synthase: ribE (CPter91_4147).
8. Riboflavin <=> FMN. ATP + Riboflavin <=> ADP + FMN (R00549, EC 2.7.1.26). Catalysed by riboflavin kinase / FMN adenylyltransferase: ribF (CPter91_1210).
9. FMN <=> FAD. ATP + FMN <=> Diphosphate + FAD (R00161, EC 2.7.7.2). Catalysed by riboflavin kinase / FMN adenylyltransferase: ribF.

## Reaction sequence 5
1. Chorismate <=> 4-Hydroxybenzoate. 4-Hydroxybenzoate + Pyruvate <=> Chorismate (R01302, EC 4.1.3.40). Catalysed by chorismate lyase: CPter91_0909.
2. 4-Hydroxybenzoate + all-trans-Polyprenyl diphosphate <=> 4-Hydroxy-3-polyprenylbenzoate. all-trans-Polyprenyl diphosphate + 4-Hydroxybenzoate <=> 4-Hydroxy-3-polyprenylbenzoate + Diphosphate (R05000, EC 2.5.1.39). Catalysed by 4-hydroxybenzoate polyprenyltransferase: ubiA (CPter91_0879).
3. 4-Hydroxy-3-polyprenylbenzoate <=> 2-Polyprenylphenol. 2-Polyprenylphenol + CO2 <=> 4-Hydroxy-3-polyprenylbenzoate (R04985, EC 4.1.1.98). Catalysed by 4-hydroxy-3-polyprenylbenzoate decarboxylase: ubiD (CPter91_3799); flavin prenyltransferase: CPter91_4865.
4. 2-Polyprenylphenol <=> 2-Polyprenyl-6-hydroxyphenol. 2-Polyprenylphenol + NADPH + H+ + Oxygen <=> 2-Polyprenyl-6-hydroxyphenol + NADP+ + H2O (R08768, EC 1.14.13.240). Catalysed by 2-polyprenylphenol 6-hydroxylase: CPter91_4870.
5. 2-Polyprenyl-6-hydroxyphenol <=> 2-Polyprenyl-6-methoxyphenol. 2-Polyprenyl-6-hydroxyphenol + S-Adenosyl-L-methionine <=> 2-Polyprenyl-6-methoxyphenol + S-Adenosyl-L-homocysteine (R08769, EC 2.1.1.222). Catalysed by 2-polyprenyl-6-hydroxyphenyl methylase / 3-demethylubiquinone-9 3-methyltransferase: ubiG (CPter91_4607).
6. 2-Polyprenyl-6-methoxyphenol <=> 2-Methoxy-6-all-trans-polyprenyl-1,4-benzoquinol. 2-Polyprenyl-6-methoxyphenol + Oxygen <=> 2-Methoxy-6-all-trans-polyprenyl-1,4-benzoquinol + H2O (R12658, EC 1.14.13.-). Catalysed by 2-octaprenyl-6-methoxyphenol hydroxylase: CPter91_4445.
7. 2-Methoxy-6-all-trans-polyprenyl-1,4-benzoquinol <=> 5-Methoxy-2-methyl-3-(all-trans-polyprenyl)benzene-1,4-diol. S-Adenosyl-L-methionine + 2-Methoxy-6-all-trans-polyprenyl-1,4-benzoquinol <=> S-Adenosyl-L-homocysteine + 5-Methoxy-2-methyl-3-(all-trans-polyprenyl)benzene-1,4-diol (R09737, EC 2.1.1.201). Catalysed by demethylmenaquinone methyltransferase / 2-methoxy-6-polyprenyl-1,4-benzoquinol methylase: CPter91_0752.
8. 5-Methoxy-2-methyl-3-(all-trans-polyprenyl)benzene-1,4-diol <=> 3-Demethylubiquinol. 5-Methoxy-2-methyl-3-(all-trans-polyprenyl)benzene-1,4-diol + Reduced acceptor + Oxygen <=> 3-Demethylubiquinol + Acceptor + H2O (R12067, EC 1.14.99.60). Catalysed by 3-demethoxyubiquinol 3-hydroxylase: CPter91_4942.
9. 3-Demethylubiquinol <=> Ubiquinol. S-Adenosyl-L-methionine + 3-Demethylubiquinol <=> S-Adenosyl-L-homocysteine + Ubiquinol (R12657, EC 2.1.1.64). Catalysed by 2-polyprenyl-6-hydroxyphenyl methylase / 3-demethylubiquinone-9 3-methyltransferase: ubiG.

## Reaction sequence 6
1. Phosphoenolpyruvate + D-Erythrose 4-phosphate <=> 2-Dehydro-3-deoxy-D-arabino-heptonate 7-phosphate. Phosphoenolpyruvate + D-Erythrose 4-phosphate + H2O <=> 2-Dehydro-3-deoxy-D-arabino-heptonate 7-phosphate + Orthophosphate (R01826, EC 2.5.1.54). Catalysed by 3-deoxy-7-phosphoheptulonate synthase: CPter91_1241.
2. 2-Dehydro-3-deoxy-D-arabino-heptonate 7-phosphate <=> 3-Dehydroquinate. 2-Dehydro-3-deoxy-D-arabino-heptonate 7-phosphate <=> 3-Dehydroquinate + Orthophosphate (R03083, EC 4.2.3.4). Catalysed by shikimate kinase / 3-dehydroquinate synthase: aroB (CPter91_0538).
3. 3-Dehydroquinate <=> 3-Dehydroshikimate. 3-Dehydroquinate <=> 3-Dehydroshikimate + H2O (R03084, EC 4.2.1.10). Catalysed by 3-dehydroquinate dehydratase II: aroQ (CPter91_0713), aroQ (CPter91_0904).
4. 3-Dehydroshikimate <=> Shikimate. Shikimate + NADP+ <=> 3-Dehydroshikimate + NADPH + H+ (R02413, EC 1.1.1.25). Catalysed by shikimate dehydrogenase: aroE (CPter91_0912).
5. Shikimate <=> Shikimate 3-phosphate. ATP + Shikimate <=> ADP + Shikimate 3-phosphate (R02412, EC 2.7.1.71). Catalysed by shikimate kinase / 3-dehydroquinate synthase: aroB.
6. Shikimate 3-phosphate <=> 5-O-(1-Carboxyvinyl)-3-phosphoshikimate. Phosphoenolpyruvate + Shikimate 3-phosphate <=> Orthophosphate + 5-O-(1-Carboxyvinyl)-3-phosphoshikimate (R03460, EC 2.5.1.19). Catalysed by 3-phosphoshikimate 1-carboxyvinyltransferase: aroA (CPter91_4597).
7. 5-O-(1-Carboxyvinyl)-3-phosphoshikimate <=> Chorismate. 5-O-(1-Carboxyvinyl)-3-phosphoshikimate <=> Chorismate + Orthophosphate (R01714, EC 4.2.3.5). Catalysed by chorismate synthase: aroC (CPter91_1632).

## Reaction sequence 7
1. Chorismate <=> Anthranilate. Chorismate + Ammonia <=> Anthranilate + Pyruvate + H2O (R00985, EC 4.1.3.27). Catalysed by anthranilate synthase component I: trpE (CPter91_0812); anthranilate synthase component II: CPter91_0811. Alternatively: Chorismate + L-Glutamine <=> Anthranilate + Pyruvate + L-Glutamate (R00986, EC 4.1.3.27). Catalysed by anthranilate synthase component I: trpE; anthranilate synthase component II: CPter91_0811.
2. Anthranilate <=> N-(5-Phospho-D-ribosyl)anthranilate. N-(5-Phospho-D-ribosyl)anthranilate + Diphosphate <=> Anthranilate + 5-Phospho-alpha-D-ribose 1-diphosphate (R01073, EC 2.4.2.18). Catalysed by anthranilate phosphoribosyltransferase: trpD (CPter91_0809).
3. N-(5-Phospho-D-ribosyl)anthranilate <=> 1-(2-Carboxyphenylamino)-1-deoxy-D-ribulose 5-phosphate (R03509, EC 5.3.1.24). Catalysed by phosphoribosylanthranilate isomerase: CPter91_2438.
4. 1-(2-Carboxyphenylamino)-1-deoxy-D-ribulose 5-phosphate <=> Indoleglycerol phosphate. 1-(2-Carboxyphenylamino)-1-deoxy-D-ribulose 5-phosphate <=> Indoleglycerol phosphate + CO2 + H2O (R03508, EC 4.1.1.48). Catalysed by indole-3-glycerol phosphate synthase: CPter91_0808.
5. Indoleglycerol phosphate <=> L-Tryptophan. L-Serine + Indoleglycerol phosphate <=> L-Tryptophan + D-Glyceraldehyde 3-phosphate + H2O (R02722, EC 4.2.1.20). Catalysed by tryptophan synthase alpha chain: trpA (CPter91_2440); tryptophan synthase beta chain: trpB (CPter91_2439).

## Reaction sequence 8
1. Acetyl-CoA + Oxaloacetate <=> Citrate. Citrate + CoA <=> Acetyl-CoA + H2O + Oxaloacetate (R00351, EC 2.3.3.1, 2.3.3.5). Catalysed by citrate synthase: gltA (CPter91_2292), CPter91_3864; 2-methylcitrate synthase: CPter91_4111.
2. Citrate <=> cis-Aconitate. Citrate <=> cis-Aconitate + H2O (R01325, EC 4.2.1.3). Catalysed by aconitate hydratase: acnA (CPter91_2281).
3. cis-Aconitate <=> Isocitrate. Isocitrate <=> cis-Aconitate + H2O (R01900, EC 4.2.1.3). Catalysed by aconitate hydratase: acnA.
4. Isocitrate <=> Glyoxylate. Isocitrate <=> Succinate + Glyoxylate (R00479, EC 4.1.3.1). Catalysed by isocitrate/methylisocitrate lyase: aceA (CPter91_2036).
5. Acetyl-CoA + Glyoxylate <=> (S)-Malate. (S)-Malate + CoA <=> Acetyl-CoA + H2O + Glyoxylate (R00472, EC 2.3.3.9). Catalysed by malate synthase: aceB (CPter91_3152).
6. (S)-Malate <=> Oxaloacetate. (S)-Malate + NAD+ <=> Oxaloacetate + NADH + H+ (R00342, EC 1.1.1.37). Catalysed by malate dehydrogenase: mdh (CPter91_2284).

## Reaction sequence 9
1. L-Aspartate <=> 4-Phospho-L-aspartate. ATP + L-Aspartate <=> ADP + 4-Phospho-L-aspartate (R00480, EC 2.7.2.4). Catalysed by aspartate kinase: CPter91_3046.
2. 4-Phospho-L-aspartate <=> L-Aspartate 4-semialdehyde. L-Aspartate 4-semialdehyde + Orthophosphate + NADP+ <=> 4-Phospho-L-aspartate + NADPH + H+ (R02291, EC 1.2.1.11). Catalysed by aspartate-semialdehyde dehydrogenase: asd (CPter91_2435).
3. L-Aspartate 4-semialdehyde <=> L-Homoserine. L-Homoserine + NAD+ <=> L-Aspartate 4-semialdehyde + NADH + H+ (R01773, EC 1.1.1.3). Catalysed by homoserine dehydrogenase: CPter91_3200. Alternatively: L-Homoserine + NADP+ <=> L-Aspartate 4-semialdehyde + NADPH + H+ (R01775, EC 1.1.1.3). Catalysed by homoserine dehydrogenase: CPter91_3200.
4. L-Homoserine <=> O-Phospho-L-homoserine. ATP + L-Homoserine <=> ADP + O-Phospho-L-homoserine (R01771, EC 2.7.1.39). Catalysed by homoserine kinase type II: thrB (CPter91_0842).
5. O-Phospho-L-homoserine <=> L-Threonine. O-Phospho-L-homoserine + H2O <=> L-Threonine + Orthophosphate (R01466, EC 4.2.3.1). Catalysed by threonine synthase: thrC (CPter91_2959).

## Reaction sequence 10
1. L-Valine <=> 3-Methyl-2-oxobutanoic acid. Reaction R01214 (ilvE), as in step 5 of reaction sequence 1.
2. 3-Methyl-2-oxobutanoic acid <=> 2-Dehydropantoate. 5,10-Methylenetetrahydrofolate + 3-Methyl-2-oxobutanoic acid + H2O <=> Tetrahydrofolate + 2-Dehydropantoate (R01226, EC 2.1.2.11). Catalysed by 3-methyl-2-oxobutanoate hydroxymethyltransferase: panB (CPter91_4795).
3. 2-Dehydropantoate <=> (R)-Pantoate. (R)-Pantoate + NADP+ <=> 2-Dehydropantoate + NADPH + H+ (R02472, EC 1.1.1.169). Catalysed by 2-dehydropantoate 2-reductase: CPter91_2578, CPter91_4057.
4. New starting compound: L-Aspartate <=> beta-Alanine. L-Aspartate <=> beta-Alanine + CO2 (R00489, EC 4.1.1.11). Catalysed by aspartate 1-decarboxylase: panD (CPter91_4448).
5. (R)-Pantoate + beta-Alanine <=> Pantothenate. ATP + (R)-Pantoate + beta-Alanine <=> AMP + Diphosphate + Pantothenate (R02473, EC 6.3.2.1). Catalysed by pantoate--beta-alanine ligase: panC (CPter91_4308).

## Reaction sequence 11
1. 3-Methyl-2-oxobutanoic acid + Acetyl-CoA <=> alpha-Isopropylmalate. alpha-Isopropylmalate + CoA <=> Acetyl-CoA + 3-Methyl-2-oxobutanoic acid + H2O (R01213, EC 2.3.3.13). Catalysed by 2-isopropylmalate synthase: leuA (CPter91_1995), leuA (CPter91_3769).
2. alpha-Isopropylmalate <=> (2R,3S)-3-Isopropylmalate. alpha-Isopropylmalate <=> 2-Isopropylmaleate + H2O (R03968, EC 4.2.1.33). Catalysed by 3-isopropylmalate/(R)-2-methylmalate dehydratase large subunit: leuC (CPter91_2431), leuC (CPter91_2821); 3-isopropylmalate/(R)-2-methylmalate dehydratase small subunit: leuD (CPter91_2433), leuD (CPter91_2820). Then: (2R,3S)-3-Isopropylmalate <=> 2-Isopropylmaleate + H2O (R04001, EC 4.2.1.33). Catalysed by 3-isopropylmalate/(R)-2-methylmalate dehydratase large subunit: leuC; 3-isopropylmalate/(R)-2-methylmalate dehydratase small subunit: leuD.
3. (2R,3S)-3-Isopropylmalate => 4-Methyl-2-oxopentanoate. (2R,3S)-3-Isopropylmalate + NAD+ <=> (2S)-2-Isopropyl-3-oxosuccinate + NADH + H+ (R04426, EC 1.1.1.85). Catalysed by 3-isopropylmalate dehydrogenase: leuB (CPter91_2434). Then: 4-Methyl-2-oxopentanoate + CO2 <=> (2S)-2-Isopropyl-3-oxosuccinate (R01652). Non-enzymatic.

## Reaction sequence 12
1. Chorismate <=> Prephenate (R01715, EC 5.4.99.5). Catalysed by chorismate mutase: CPter91_3104; chorismate mutase / prephenate dehydratase: pheA (CPter91_4600).
2. Prephenate <=> Phenylpyruvate. Prephenate <=> Phenylpyruvate + H2O + CO2 (R01373, EC 4.2.1.51, 4.2.1.91). Catalysed by cyclohexadienyl dehydratase: pheC (CPter91_5456); chorismate mutase / prephenate dehydratase: pheA.
3. Phenylpyruvate <=> L-Phenylalanine. L-Phenylalanine + 2-Oxoglutarate <=> Phenylpyruvate + L-Glutamate (R00694, EC 2.6.1.1, 2.6.1.57, 2.6.1.9). Catalysed by aspartate aminotransferase: CPter91_0437; histidinol-phosphate aminotransferase: hisC; aromatic-amino-acid transaminase: CPter91_1378.

## Reaction sequence 13 (genes listed for only part of it)
1. D-Ribulose 1,5-bisphosphate <=> 2-Phosphoglycolate + 3-Phospho-D-glycerate. Reaction R03140. No gene is listed for this step.
2. 2-Phosphoglycolate <=> Glycolate. 2-Phosphoglycolate + H2O <=> Glycolate + Orthophosphate (R01334, EC 3.1.3.18). Catalysed by phosphoglycolate phosphatase: gph (CPter91_0813), CPter91_1657, CPter91_3387.
3. Glycolate + Oxygen <=> Glyoxylate + Hydrogen peroxide (R00475, EC 1.1.3.15). Catalysed by glycolate dehydrogenase FAD-linked subunit: CPter91_0860; glycolate dehydrogenase FAD-binding subunit: CPter91_0861; glycolate dehydrogenase iron-sulfur subunit: CPter91_0862.
4. Hydrogen peroxide <=> Oxygen. 2 Hydrogen peroxide <=> Oxygen + 2 H2O (R00009, EC 1.11.1.6). Catalysed by catalase: CPter91_2867.
5. From the product of step 3: Glyoxylate + L-Glutamate <=> 2-Oxoglutarate + Glycine. Glycine + 2-Oxoglutarate <=> Glyoxylate + L-Glutamate (R00372, EC 2.6.1.44, 2.6.1.-). Catalysed by alanine-glyoxylate transaminase / serine-glyoxylate transaminase / serine-pyruvate transaminase: CPter91_0046; 2-aminoadipate transaminase: CPter91_0289, CPter91_3297.
* Alternative to step 5: Glyoxylate => Glycine. L-Alanine + Glyoxylate <=> Pyruvate + Glycine (R00369, EC 2.6.1.44, 2.6.1.-). Catalysed by alanine-glyoxylate transaminase / serine-glyoxylate transaminase / serine-pyruvate transaminase: CPter91_0046; 2-aminoadipate transaminase: CPter91_0289, CPter91_3297.
6. Glycine <=> L-Serine. 5,10-Methylenetetrahydrofolate + Glycine + H2O <=> Tetrahydrofolate + L-Serine (R00945, EC 2.1.2.1). Catalysed by glycine hydroxymethyltransferase: glyA2 (CPter91_1406), CPter91_3718, CPter91_4152.
7. L-Serine + Glyoxylate <=> Hydroxypyruvate + Glycine (R00588, EC 2.6.1.45). Catalysed by alanine-glyoxylate transaminase / serine-glyoxylate transaminase / serine-pyruvate transaminase: CPter91_0046.
8. Hydroxypyruvate <=> D-Glycerate. D-Glycerate + NAD+ <=> Hydroxypyruvate + NADH + H+ (R01388, EC 1.1.1.81). Catalysed by glyoxylate/hydroxypyruvate/2-ketogluconate reductase: CPter91_1468, CPter91_3077; glyoxylate/hydroxypyruvate reductase: CPter91_0389, CPter91_5323. Alternatively: D-Glycerate + NADP+ <=> Hydroxypyruvate + NADPH + H+ (R01392, EC 1.1.1.79, 1.1.1.81). Catalysed by glyoxylate/hydroxypyruvate/2-ketogluconate reductase: CPter91_1468, CPter91_3077; glyoxylate/hydroxypyruvate reductase: CPter91_0389, CPter91_5323.
9. D-Glycerate <=> 3-Phospho-D-glycerate. Reaction R01514. No gene is listed for this step.
10. From the product of step 7: Glycine <=> Ammonia. Glycine + Tetrahydrofolate + NAD+ <=> 5,10-Methylenetetrahydrofolate + Ammonia + CO2 + NADH + H+ (R01221, EC 1.4.1.27). Catalysed by glycine cleavage system P protein (glycine dehydrogenase): gcvP (CPter91_2615); dihydrolipoyl dehydrogenase: lpdA (CPter91_2296), lpdA (CPter91_4383); glycine cleavage system T protein (aminomethyltransferase): gcvT (CPter91_2616); glycine cleavage system H protein: gcvH (CPter91_2614).

## Reaction sequence 14
1. D-Glyceraldehyde 3-phosphate + Pyruvate <=> 1-Deoxy-D-xylulose 5-phosphate. Pyruvate + D-Glyceraldehyde 3-phosphate <=> 1-Deoxy-D-xylulose 5-phosphate + CO2 (R05636, EC 2.2.1.7). Catalysed by 1-deoxy-D-xylulose-5-phosphate synthase: dxs (CPter91_0855).
2. 1-Deoxy-D-xylulose 5-phosphate <=> 2-C-Methyl-D-erythritol 4-phosphate. 2-C-Methyl-D-erythritol 4-phosphate + NADP+ <=> 1-Deoxy-D-xylulose 5-phosphate + NADPH + H+ (R05688, EC 1.1.1.267). Catalysed by 1-deoxy-D-xylulose-5-phosphate reductoisomerase: dxr (CPter91_3688).
3. 2-C-Methyl-D-erythritol 4-phosphate <=> 4-(Cytidine 5'-diphospho)-2-C-methyl-D-erythritol. 2-C-Methyl-D-erythritol 4-phosphate + CTP <=> 4-(Cytidine 5'-diphospho)-2-C-methyl-D-erythritol + Diphosphate (R05633, EC 2.7.7.60). Catalysed by 2-C-methyl-D-erythritol 4-phosphate cytidylyltransferase: ispD (CPter91_2329).
4. 4-(Cytidine 5'-diphospho)-2-C-methyl-D-erythritol <=> 2-Phospho-4-(cytidine 5'-diphospho)-2-C-methyl-D-erythritol. 4-(Cytidine 5'-diphospho)-2-C-methyl-D-erythritol + ATP <=> 2-Phospho-4-(cytidine 5'-diphospho)-2-C-methyl-D-erythritol + ADP (R05634, EC 2.7.1.148). Catalysed by 4-diphosphocytidyl-2-C-methyl-D-erythritol kinase: ispE (CPter91_0722).
5. 2-Phospho-4-(cytidine 5'-diphospho)-2-C-methyl-D-erythritol <=> 2-C-Methyl-D-erythritol 2,4-cyclodiphosphate. 2-Phospho-4-(cytidine 5'-diphospho)-2-C-methyl-D-erythritol <=> 2-C-Methyl-D-erythritol 2,4-cyclodiphosphate + CMP (R05637, EC 4.6.1.12). Catalysed by 2-C-methyl-D-erythritol 2,4-cyclodiphosphate synthase: ispF (CPter91_2330).

The pathway described above: Biosynthesis of secondary metabolites - Collimonas pratensis
KEGG pathway cpra01110
Class: Pathway map
